One subsystem of Path2Models BMID000000141330, a genome-scale metabolic model of Aromatoleum aromaticum (strain EbN1): 1 reaction and 8 genes.
The model assigns no subsystems; reactions are grouped by the KEGG pathway of their KEGG reaction, so a group may be only a fragment of its pathway. Arrows are two-way because the pipeline did not curate directions.

- H(+) + malonyl-CoA(5-) + ADP + phosphate <-> acetyl-CoA(4-) + ATP + bicarbonate in the intracellular. Acetyl-CoA:carbon-dioxide ligase (ADP-forming) (EC 6.4.1.2), encoded by ebA1472 or ebA1474 or ebA316 or ebA4148 or ebA4778 or ebA5773 or ebA5774 or ebB9.

Subsystem: Tetracycline biosynthesis